One subsystem of Pichia stipitis (ModelSEED/ModelSEEDDatabase), a genome-scale metabolic model of Scheffersomyces stipitis: 32 reactions.

1. Farnesyl-diphosphate:farnesyl-diphosphate farnesyltransferase
   2 trans,trans-Farnesyl diphosphate => Diphosphate + Presqualene diphosphate  (c)

2. Presqualene diphosphate:farnesyl-diphosphate farnesyltransferase
   H+ + NADPH + Presqualene diphosphate => Diphosphate + NADP+ + Squalene  (c)

3. Squalene,hydrogen-donor:oxygen oxidoreductase (2,3-epoxidizing)
   H+ + NADPH + Oxygen + Squalene => H2O + NADP+ + (S)-2,3-Epoxysqualene  (c)

4. (S)-2,3-Epoxysqualene mutase (cyclizing, lanosterol-forming)
   (S)-2,3-Epoxysqualene => Lanosterol  (c)

5. Lanosterol,NADPH:oxygen oxidoreductase (14-methyl cleaving)
   3 H+ + 3 NADPH + 3 Oxygen + Lanosterol => 4 H2O + 3 NADP+ + Formate + 4,4-Dimethyl-5alpha-cholesta-8,14,24-trien-3beta-ol  (c)

6. 4,4-dimethyl-5a-cholesta-8,24-dien-3b-ol:NADP+ D14-oxidoreductase
   H+ + NADPH + 4,4-Dimethyl-5alpha-cholesta-8,14,24-trien-3beta-ol => NADP+ + 14-Demethyllanosterol  (c)

7. methylsterol monooxygenase
   3 H+ + 3 NADPH + 3 Oxygen + 14-Demethyllanosterol => 4 H2O + 3 NADP+ + 4alpha-Methylzymosterol-4-carboxylate  (c)

8. sterol-4alpha-carboxylate 3-dehydrogenase (decarboxylating)
   NADP+ + 4alpha-Methylzymosterol-4-carboxylate => H+ + CO2 + NADPH + 3-Keto-4-methylzymosterol  (c)

9. 4alpha-methylzymosterol:NADP+ 3-oxidoreductase
   H+ + NADPH + 3-Keto-4-methylzymosterol => NADP+ + 4alpha-Methylzymosterol  (c)

10. Isomerases
   4alpha-Methylzymosterol <=> Zymosterol  (c)

11. delta24-sterol reductase
   H+ + NADPH + Zymosterol <=> NADP+ + 5alpha-Cholest-8-en-3beta-ol  (c)

12. 5alpha-Cholest-7-en-3beta-ol delta7-delta8-isomerase
   5alpha-Cholest-8-en-3beta-ol => 5alpha-Cholest-7-en-3beta-ol  (c)

13. 5alpha-cholest-7-en-3beta-ol, NADH:oxygen 5-oxidoreductase
   NADH + H+ + Oxygen + 5alpha-Cholest-7-en-3beta-ol => 2 H2O + NAD+ + Cholesta-5,7-dien-3beta-ol  (c)

14. Cholesterol:NAD+ delta7-oxidoreductase
   NADH + H+ + Cholesta-5,7-dien-3beta-ol => NAD+ + Cholesterol  (c)

15. Acyl-CoA:cholesterol O-acyltransferase
   Acyl-CoA + Cholesterol <=> CoA + Cholesterol ester  (c)

16. lanosterol delta24-reductase
   H+ + NADPH + 5alpha-Cholest-7-en-3beta-ol <=> NADP+ + 24,25-Dihydrolanosterol  (c)

17. S-Adenosyl-L-methionine:zymosterol C-methyltransferase
   S-Adenosyl-L-methionine + Zymosterol => S-Adenosyl-L-homocysteine + Fecosterol  (c)

18. Acyl-CoA:cholesterol O-acyltransferase
   0.167 Palmitoyl-CoA + 0.3415 (9Z)-Octadecenoyl-CoA + 0.293 (9Z,12Z)-Octadecadienoyl-CoA + 0.1265 (9Z,12Z,15Z)-Octadecatrienoyl-CoA + 0.0305 Stearoyl-CoA + Fecosterol => CoA + Fecosterol ester  (c)

19. Steryl ester hydrolase
   H2O + Fecosterol ester => 0.1265 (9Z,12Z,15Z)-Octadecatrienoic acid + 0.167 Hexadecanoic acid + 0.0305 Octadecanoic acid + 0.3415 (9Z)-Octadecenoic acid + 0.293 (9Z,12Z)-Octadecadienoic acid + 1,2-Diacyl-sn-glycerol  (c)

20. Isomerases
   Fecosterol => Episterol  (c)

21. ERG3
   NADP+ + Episterol => H+ + NADPH + 5,7,24(28)-Ergostatrienol  (c)

22. ERG5
   NADP+ + 5,7,24(28)-Ergostatrienol => H+ + NADPH + Ergosta-5,7,22,24(28)-tetraen-3beta-ol  (c)

23. ERG4
   H+ + NADPH + Ergosta-5,7,22,24(28)-tetraen-3beta-ol => NADP+ + Ergosterol  (c)

24. Acyl-CoA:cholesterol O-acyltransferase
   0.167 Palmitoyl-CoA + 0.3415 (9Z)-Octadecenoyl-CoA + 0.293 (9Z,12Z)-Octadecadienoyl-CoA + 0.1265 (9Z,12Z,15Z)-Octadecatrienoyl-CoA + 0.0305 Stearoyl-CoA + Ergosterol => CoA + Ergosterol ester  (c)

25. Steryl ester hydrolase
   H2O + Ergosterol ester => 0.1265 (9Z,12Z,15Z)-Octadecatrienoic acid + 0.167 Hexadecanoic acid + 0.0305 Octadecanoic acid + 0.3415 (9Z)-Octadecenoic acid + 0.293 (9Z,12Z)-Octadecadienoic acid + 1,2-Diacyl-sn-glycerol  (c)

26. Acyl-CoA:cholesterol O-acyltransferase
   0.167 Palmitoyl-CoA + 0.3415 (9Z)-Octadecenoyl-CoA + 0.293 (9Z,12Z)-Octadecadienoyl-CoA + 0.1265 (9Z,12Z,15Z)-Octadecatrienoyl-CoA + 0.0305 Stearoyl-CoA + Episterol => CoA + Episterol ester  (c)

27. Steryl ester hydrolase
   H2O + Episterol ester => 0.1265 (9Z,12Z,15Z)-Octadecatrienoic acid + 0.167 Hexadecanoic acid + 0.0305 Octadecanoic acid + 0.3415 (9Z)-Octadecenoic acid + 0.293 (9Z,12Z)-Octadecadienoic acid + 1,2-Diacyl-sn-glycerol  (c)

28. Acyl-CoA:cholesterol O-acyltransferase
   0.167 Palmitoyl-CoA + 0.3415 (9Z)-Octadecenoyl-CoA + 0.293 (9Z,12Z)-Octadecadienoyl-CoA + 0.1265 (9Z,12Z,15Z)-Octadecatrienoyl-CoA + 0.0305 Stearoyl-CoA + Zymosterol => CoA + Zymosterol ester  (c)

29. Steryl ester hydrolase
   H2O + Zymosterol ester => 0.1265 (9Z,12Z,15Z)-Octadecatrienoic acid + 0.167 Hexadecanoic acid + 0.0305 Octadecanoic acid + 0.3415 (9Z)-Octadecenoic acid + 0.293 (9Z,12Z)-Octadecadienoic acid + 1,2-Diacyl-sn-glycerol  (c)

30. delta8,24-Cholestadien-3beta-ol delta7-delta8-isomerase
   Zymosterol => 5alpha-Cholesta-7,24-dien-3beta-ol  (c)

31. Acyl-CoA:cholesterol O-acyltransferase
   0.167 Palmitoyl-CoA + 0.3415 (9Z)-Octadecenoyl-CoA + 0.293 (9Z,12Z)-Octadecadienoyl-CoA + 0.1265 (9Z,12Z,15Z)-Octadecatrienoyl-CoA + 0.0305 Stearoyl-CoA + Lanosterol => CoA + Lanosterol ester  (c)

32. Steryl ester hydrolase
   H2O + Lanosterol ester => 0.1265 (9Z,12Z,15Z)-Octadecatrienoic acid + 0.167 Hexadecanoic acid + 0.0305 Octadecanoic acid + 0.3415 (9Z)-Octadecenoic acid + 0.293 (9Z,12Z)-Octadecadienoic acid + 1,2-Diacyl-sn-glycerol  (c)

Subsystem: Steroid biosynthesis